A KEGG organism pathway
Organism: Ethanoligenens harbinense (Prokaryotes > Bacteria > Clostridia > Ethanoligenens) (part 1 of 2)
Derived from the reference map by orthology, which does not show that the pathway is active here.

## Reaction sequence 1
(1) Pyruvate <=> (S)-2-Acetolactate. (S)-2-Acetolactate + CO2 <=> 2 Pyruvate (R00226, EC 2.2.1.6). Catalysed by acetolactate synthase I/II/III large subunit: Ethha_0181, Ethha_0929; acetolactate synthase I/III small subunit: Ethha_0182.
(2) (S)-2-Acetolactate <=> 3-Hydroxy-3-methyl-2-oxobutanoic acid (R05071, EC 1.1.1.86). Catalysed by ketol-acid reductoisomerase: Ethha_0183.
(3) 3-Hydroxy-3-methyl-2-oxobutanoic acid <=> (R)-2,3-Dihydroxy-3-methylbutanoate. (R)-2,3-Dihydroxy-3-methylbutanoate + NADP+ <=> 3-Hydroxy-3-methyl-2-oxobutanoic acid + NADPH + H+ (R04440, EC 1.1.1.86). Catalysed by ketol-acid reductoisomerase: Ethha_0183.
- Alternative to steps 2-3: (S)-2-Acetolactate => (R)-2,3-Dihydroxy-3-methylbutanoate. (R)-2,3-Dihydroxy-3-methylbutanoate + NADP+ <=> (S)-2-Acetolactate + NADPH + H+ (R04439, EC 1.1.1.86). Catalysed by ketol-acid reductoisomerase: Ethha_0183.
(4) (R)-2,3-Dihydroxy-3-methylbutanoate <=> 3-Methyl-2-oxobutanoic acid. (R)-2,3-Dihydroxy-3-methylbutanoate <=> 3-Methyl-2-oxobutanoic acid + H2O (R04441, EC 4.2.1.9). Catalysed by dihydroxy-acid dehydratase: Ethha_0153.
(5) 3-Methyl-2-oxobutanoic acid <=> L-Valine. L-Valine + 2-Oxoglutarate <=> 3-Methyl-2-oxobutanoic acid + L-Glutamate (R01214, EC 2.6.1.42). Catalysed by branched-chain amino acid aminotransferase: Ethha_0709.
(6) New starting compound: 2-Oxobutanoate <=> (S)-2-Aceto-2-hydroxybutanoate. Pyruvate + 2-Oxobutanoate <=> (S)-2-Aceto-2-hydroxybutanoate + CO2 (R08648, EC 2.2.1.6). Catalysed by acetolactate synthase I/II/III large subunit: Ethha_0181, Ethha_0929; acetolactate synthase I/III small subunit: Ethha_0182.
(7) (S)-2-Aceto-2-hydroxybutanoate <=> (R)-3-Hydroxy-3-methyl-2-oxopentanoate (R05069, EC 1.1.1.86). Catalysed by ketol-acid reductoisomerase: Ethha_0183.
(8) (R)-3-Hydroxy-3-methyl-2-oxopentanoate <=> (R)-2,3-Dihydroxy-3-methylpentanoate. (R)-2,3-Dihydroxy-3-methylpentanoate + NADP+ <=> (R)-3-Hydroxy-3-methyl-2-oxopentanoate + NADPH + H+ (R05068, EC 1.1.1.86). Catalysed by ketol-acid reductoisomerase: Ethha_0183.
(9) (R)-2,3-Dihydroxy-3-methylpentanoate <=> (S)-3-Methyl-2-oxopentanoic acid. (R)-2,3-Dihydroxy-3-methylpentanoate <=> (S)-3-Methyl-2-oxopentanoic acid + H2O (R05070, EC 4.2.1.9). Catalysed by dihydroxy-acid dehydratase: Ethha_0153.
(10) (S)-3-Methyl-2-oxopentanoic acid <=> L-Isoleucine. L-Isoleucine + 2-Oxoglutarate <=> (S)-3-Methyl-2-oxopentanoic acid + L-Glutamate (R02199, EC 2.6.1.42). Catalysed by branched-chain amino acid aminotransferase: Ethha_0709.

## Reaction sequence 2
(1) 5-Phospho-alpha-D-ribose 1-diphosphate <=> 1-(5-Phospho-D-ribosyl)-ATP. 1-(5-Phospho-D-ribosyl)-ATP + Diphosphate <=> ATP + 5-Phospho-alpha-D-ribose 1-diphosphate (R01071, EC 2.4.2.17). Catalysed by ATP phosphoribosyltransferase: Ethha_1441; ATP phosphoribosyltransferase regulatory subunit: Ethha_1442.
(2) 1-(5-Phospho-D-ribosyl)-ATP <=> Phosphoribosyl-AMP. 1-(5-Phospho-D-ribosyl)-ATP + H2O <=> Phosphoribosyl-AMP + Diphosphate (R04035, EC 3.6.1.31). Catalysed by phosphoribosyl-ATP pyrophosphohydrolase: Ethha_1433.
(3) Phosphoribosyl-AMP <=> 5-(5-Phospho-D-ribosylaminoformimino)-1-(5-phosphoribosyl)-imidazole-4-carboxamide. Phosphoribosyl-AMP + H2O <=> 5-(5-Phospho-D-ribosylaminoformimino)-1-(5-phosphoribosyl)-imidazole-4-carboxamide (R04037, EC 3.5.4.19). Catalysed by phosphoribosyl-AMP cyclohydrolase: Ethha_1434.
(4) 5-(5-Phospho-D-ribosylaminoformimino)-1-(5-phosphoribosyl)-imidazole-4-carboxamide <=> N-(5'-Phospho-D-1'-ribulosylformimino)-5-amino-1-(5''-phospho-D-ribosyl)-4-imidazolecarboxamide (R04640, EC 5.3.1.16). Catalysed by phosphoribosylformimino-5-aminoimidazole carboxamide ribotide isomerase: Ethha_1436.
(5) N-(5'-Phospho-D-1'-ribulosylformimino)-5-amino-1-(5''-phospho-D-ribosyl)-4-imidazolecarboxamide <=> D-erythro-1-(Imidazol-4-yl)glycerol 3-phosphate. N-(5'-Phospho-D-1'-ribulosylformimino)-5-amino-1-(5''-phospho-D-ribosyl)-4-imidazolecarboxamide + L-Glutamine <=> D-erythro-1-(Imidazol-4-yl)glycerol 3-phosphate + 1-(5'-Phosphoribosyl)-5-amino-4-imidazolecarboxamide + L-Glutamate (R04558, EC 4.3.2.10). Catalysed by imidazole glycerol-phosphate synthase subunit HisF: Ethha_1435; imidazole glycerol-phosphate synthase subunit HisH: Ethha_1437.
(6) D-erythro-1-(Imidazol-4-yl)glycerol 3-phosphate <=> 3-(Imidazol-4-yl)-2-oxopropyl phosphate. D-erythro-1-(Imidazol-4-yl)glycerol 3-phosphate <=> 3-(Imidazol-4-yl)-2-oxopropyl phosphate + H2O (R03457, EC 4.2.1.19). Catalysed by imidazoleglycerol-phosphate dehydratase: Ethha_1438.
(7) 3-(Imidazol-4-yl)-2-oxopropyl phosphate <=> L-Histidinol phosphate. L-Histidinol phosphate + 2-Oxoglutarate <=> 3-(Imidazol-4-yl)-2-oxopropyl phosphate + L-Glutamate (R03243, EC 2.6.1.9). Catalysed by histidinol-phosphate aminotransferase: Ethha_1439, Ethha_2246, Ethha_2692.
(8) L-Histidinol phosphate <=> L-Histidinol. L-Histidinol phosphate + H2O <=> L-Histidinol + Orthophosphate (R03013, EC 3.1.3.15). Catalysed by histidinol-phosphatase (PHP family): Ethha_2011.
(9) L-Histidinol <=> L-Histidinal. L-Histidinol + NAD+ <=> L-Histidinal + NADH + H+ (R03012, EC 1.1.1.23). Catalysed by histidinol dehydrogenase: Ethha_1440.
(10) L-Histidinal <=> L-Histidine. L-Histidinal + H2O + NAD+ <=> L-Histidine + NADH + H+ (R01163, EC 1.1.1.23). Catalysed by histidinol dehydrogenase: Ethha_1440.

## Reaction sequence 3
(1) L-Aspartate <=> 4-Phospho-L-aspartate. ATP + L-Aspartate <=> ADP + 4-Phospho-L-aspartate (R00480, EC 2.7.2.4). Catalysed by aspartate kinase: Ethha_2765.
(2) 4-Phospho-L-aspartate <=> L-Aspartate 4-semialdehyde. L-Aspartate 4-semialdehyde + Orthophosphate + NADP+ <=> 4-Phospho-L-aspartate + NADPH + H+ (R02291, EC 1.2.1.11). Catalysed by aspartate-semialdehyde dehydrogenase: Ethha_1424.
(3) L-Aspartate 4-semialdehyde <=> (2S,4S)-4-Hydroxy-2,3,4,5-tetrahydrodipicolinate. L-Aspartate 4-semialdehyde + Pyruvate <=> (2S,4S)-4-Hydroxy-2,3,4,5-tetrahydrodipicolinate + H2O (R10147, EC 4.3.3.7). Catalysed by 4-hydroxy-tetrahydrodipicolinate synthase: Ethha_1425.
(4) (2S,4S)-4-Hydroxy-2,3,4,5-tetrahydrodipicolinate <=> 2,3,4,5-Tetrahydrodipicolinate. 2,3,4,5-Tetrahydrodipicolinate + NAD+ + H2O <=> (2S,4S)-4-Hydroxy-2,3,4,5-tetrahydrodipicolinate + NADH + H+ (R04198, EC 1.17.1.8). Catalysed by 4-hydroxy-tetrahydrodipicolinate reductase: Ethha_1426. Alternatively: 2,3,4,5-Tetrahydrodipicolinate + NADP+ + H2O <=> (2S,4S)-4-Hydroxy-2,3,4,5-tetrahydrodipicolinate + NADPH + H+ (R04199, EC 1.17.1.8). Catalysed by 4-hydroxy-tetrahydrodipicolinate reductase: Ethha_1426.
(5) 2,3,4,5-Tetrahydrodipicolinate <=> LL-2,6-Diaminoheptanedioate. LL-2,6-Diaminoheptanedioate + 2-Oxoglutarate <=> 2,3,4,5-Tetrahydrodipicolinate + L-Glutamate + H2O (R07613, EC 2.6.1.83). Catalysed by LL-diaminopimelate aminotransferase: Ethha_0920.
(6) LL-2,6-Diaminoheptanedioate <=> meso-2,6-Diaminoheptanedioate (R02735, EC 5.1.1.7). Catalysed by diaminopimelate epimerase: Ethha_0919.
(7) meso-2,6-Diaminoheptanedioate <=> L-Lysine. meso-2,6-Diaminoheptanedioate <=> L-Lysine + CO2 (R00451, EC 4.1.1.20). Catalysed by diaminopimelate decarboxylase: Ethha_0444.

## Reaction sequence 4
(1) Chorismate <=> Anthranilate. Chorismate + Ammonia <=> Anthranilate + Pyruvate + H2O (R00985, EC 4.1.3.27). Catalysed by anthranilate synthase component I: Ethha_1320; anthranilate synthase component II: Ethha_1321. Alternatively: Chorismate + L-Glutamine <=> Anthranilate + Pyruvate + L-Glutamate (R00986, EC 4.1.3.27). Catalysed by anthranilate synthase component I: Ethha_1320; anthranilate synthase component II: Ethha_1321.
(2) Anthranilate <=> N-(5-Phospho-D-ribosyl)anthranilate. N-(5-Phospho-D-ribosyl)anthranilate + Diphosphate <=> Anthranilate + 5-Phospho-alpha-D-ribose 1-diphosphate (R01073, EC 2.4.2.18). Catalysed by anthranilate phosphoribosyltransferase: Ethha_1322.
(3) N-(5-Phospho-D-ribosyl)anthranilate <=> 1-(2-Carboxyphenylamino)-1-deoxy-D-ribulose 5-phosphate (R03509, EC 5.3.1.24). Catalysed by phosphoribosylanthranilate isomerase: Ethha_1324.
(4) 1-(2-Carboxyphenylamino)-1-deoxy-D-ribulose 5-phosphate <=> Indoleglycerol phosphate. 1-(2-Carboxyphenylamino)-1-deoxy-D-ribulose 5-phosphate <=> Indoleglycerol phosphate + CO2 + H2O (R03508, EC 4.1.1.48). Catalysed by indole-3-glycerol phosphate synthase: Ethha_1323.
(5) Indoleglycerol phosphate <=> L-Tryptophan. L-Serine + Indoleglycerol phosphate <=> L-Tryptophan + D-Glyceraldehyde 3-phosphate + H2O (R02722, EC 4.2.1.20). Catalysed by tryptophan synthase alpha chain: Ethha_1326; tryptophan synthase beta chain: Ethha_1325.

## Reaction sequence 5
(1) L-Aspartate <=> 4-Phospho-L-aspartate. Reaction R00480 (Ethha_2765), as in step 1 of reaction sequence 3.
(2) 4-Phospho-L-aspartate <=> L-Aspartate 4-semialdehyde. Reaction R02291 (Ethha_1424), as in step 2 of reaction sequence 3.
(3) L-Aspartate 4-semialdehyde <=> L-Homoserine. L-Homoserine + NAD+ <=> L-Aspartate 4-semialdehyde + NADH + H+ (R01773, EC 1.1.1.3). Catalysed by homoserine dehydrogenase: Ethha_2767. Alternatively: L-Homoserine + NADP+ <=> L-Aspartate 4-semialdehyde + NADPH + H+ (R01775, EC 1.1.1.3). Catalysed by homoserine dehydrogenase: Ethha_2767.
(4) L-Homoserine <=> O-Phospho-L-homoserine. ATP + L-Homoserine <=> ADP + O-Phospho-L-homoserine (R01771, EC 2.7.1.39). Catalysed by homoserine kinase: Ethha_2766.
(5) O-Phospho-L-homoserine <=> L-Threonine. O-Phospho-L-homoserine + H2O <=> L-Threonine + Orthophosphate (R01466, EC 4.2.3.1). Catalysed by threonine synthase: Ethha_0435.

## Reaction sequence 6
(1) 3-Methyl-2-oxobutanoic acid + Acetyl-CoA <=> alpha-Isopropylmalate. alpha-Isopropylmalate + CoA <=> Acetyl-CoA + 3-Methyl-2-oxobutanoic acid + H2O (R01213, EC 2.3.3.13). Catalysed by 2-isopropylmalate synthase: Ethha_0928, Ethha_0972, Ethha_2608.
(2) alpha-Isopropylmalate <=> (2R,3S)-3-Isopropylmalate. alpha-Isopropylmalate <=> 2-Isopropylmaleate + H2O (R03968, EC 4.2.1.33). Catalysed by 3-isopropylmalate/(R)-2-methylmalate dehydratase large subunit: Ethha_0927; 3-isopropylmalate/(R)-2-methylmalate dehydratase small subunit: Ethha_0926. Then: (2R,3S)-3-Isopropylmalate <=> 2-Isopropylmaleate + H2O (R04001, EC 4.2.1.33). Catalysed by 3-isopropylmalate/(R)-2-methylmalate dehydratase large subunit: Ethha_0927; 3-isopropylmalate/(R)-2-methylmalate dehydratase small subunit: Ethha_0926.
(3) (2R,3S)-3-Isopropylmalate => 4-Methyl-2-oxopentanoate. (2R,3S)-3-Isopropylmalate + NAD+ <=> (2S)-2-Isopropyl-3-oxosuccinate + NADH + H+ (R04426, EC 1.1.1.85). Catalysed by 3-isopropylmalate dehydrogenase: Ethha_0925. Then: 4-Methyl-2-oxopentanoate + CO2 <=> (2S)-2-Isopropyl-3-oxosuccinate (R01652). Non-enzymatic.

## Reaction sequence 7
(1) D-Glucose 1-phosphate <=> dTDP-glucose. dTTP + D-Glucose 1-phosphate <=> Diphosphate + dTDP-glucose (R02328, EC 2.7.7.24). Catalysed by glucose-1-phosphate thymidylyltransferase: Ethha_1541.
(2) dTDP-glucose <=> dTDP-4-oxo-6-deoxy-D-glucose. dTDP-glucose <=> dTDP-4-oxo-6-deoxy-D-glucose + H2O (R06513, EC 4.2.1.46). Catalysed by dTDP-glucose 4,6-dehydratase: Ethha_1537.
(3) dTDP-4-oxo-6-deoxy-D-glucose <=> dTDP-4-dehydro-beta-L-rhamnose (R06514, EC 5.1.3.13). Catalysed by dTDP-4-dehydrorhamnose 3,5-epimerase: Ethha_1538.
(4) dTDP-4-dehydro-beta-L-rhamnose <=> dTDP-L-rhamnose. dTDP-L-rhamnose + NADP+ <=> dTDP-4-dehydro-beta-L-rhamnose + NADPH + H+ (R02777, EC 1.1.1.133). Catalysed by dTDP-4-dehydrorhamnose reductase: Ethha_1539.

## Reaction sequence 8
(1) L-Serine <=> O-Acetyl-L-serine. L-Serine + Acetyl-CoA <=> O-Acetyl-L-serine + CoA (R00586, EC 2.3.1.30). Catalysed by serine O-acetyltransferase: Ethha_0777.
(2) O-Acetyl-L-serine + Hydrogen sulfide <=> L-Cysteine. O-Acetyl-L-serine + Hydrogen sulfide <=> L-Cysteine + Acetate (R00897, EC 2.5.1.47). Catalysed by cysteine synthase: Ethha_1722.

## Reaction sequence 9 (genes listed for only part of it)
(1) GTP <=> 2,5-Diamino-6-(5-phospho-D-ribosylamino)pyrimidin-4(3H)-one. GTP + 4 H2O <=> Formate + 2,5-Diamino-6-(5-phospho-D-ribosylamino)pyrimidin-4(3H)-one + 2 Orthophosphate (R00425, EC 3.5.4.25). Catalysed by 3,4-dihydroxy 2-butanone 4-phosphate synthase / GTP cyclohydrolase II: Ethha_0635.
(2) 2,5-Diamino-6-(5-phospho-D-ribosylamino)pyrimidin-4(3H)-one <=> 5-Amino-6-(5'-phosphoribosylamino)uracil. 2,5-Diamino-6-(5-phospho-D-ribosylamino)pyrimidin-4(3H)-one + H2O <=> 5-Amino-6-(5'-phosphoribosylamino)uracil + Ammonia (R03459, EC 3.5.4.26). Catalysed by diaminohydroxyphosphoribosylaminopyrimidine deaminase / 5-amino-6-(5-phosphoribosylamino)uracil reductase: Ethha_0637.
(3) 5-Amino-6-(5'-phosphoribosylamino)uracil <=> 5-Amino-6-(5'-phospho-D-ribitylamino)uracil. 5-Amino-6-(5'-phospho-D-ribitylamino)uracil + NADP+ <=> 5-Amino-6-(5'-phosphoribosylamino)uracil + NADPH + H+ (R03458, EC 1.1.1.193). Catalysed by diaminohydroxyphosphoribosylaminopyrimidine deaminase / 5-amino-6-(5-phosphoribosylamino)uracil reductase: Ethha_0637.
(4) 5-Amino-6-(5'-phospho-D-ribitylamino)uracil <=> 5-Amino-6-(1-D-ribitylamino)uracil. Reaction R07280. No gene is listed for this step.
(5) New starting compound: D-Ribulose 5-phosphate <=> L-3,4-Dihydroxybutan-2-one 4-phosphate. D-Ribulose 5-phosphate <=> L-3,4-Dihydroxybutan-2-one 4-phosphate + Formate (R07281, EC 4.1.99.12). Catalysed by 3,4-dihydroxy 2-butanone 4-phosphate synthase / GTP cyclohydrolase II: Ethha_0635.
(6) 5-Amino-6-(1-D-ribitylamino)uracil + L-3,4-Dihydroxybutan-2-one 4-phosphate <=> 6,7-Dimethyl-8-(D-ribityl)lumazine. 5-Amino-6-(1-D-ribitylamino)uracil + L-3,4-Dihydroxybutan-2-one 4-phosphate <=> 6,7-Dimethyl-8-(D-ribityl)lumazine + 2 H2O + Orthophosphate (R04457, EC 2.5.1.78). Catalysed by 6,7-dimethyl-8-ribityllumazine synthase: Ethha_0634.
(7) 6,7-Dimethyl-8-(D-ribityl)lumazine <=> Riboflavin. 2 6,7-Dimethyl-8-(D-ribityl)lumazine <=> Riboflavin + 5-Amino-6-(1-D-ribitylamino)uracil (R00066, EC 2.5.1.9). Catalysed by riboflavin synthase: Ethha_0636.
(8) Riboflavin <=> FMN. ATP + Riboflavin <=> ADP + FMN (R00549, EC 2.7.1.26). Catalysed by riboflavin kinase / FMN adenylyltransferase: Ethha_2779.
(9) FMN <=> FAD. ATP + FMN <=> Diphosphate + FAD (R00161, EC 2.7.7.2). Catalysed by riboflavin kinase / FMN adenylyltransferase: Ethha_2779.

## Reaction sequence 10 (genes listed for only part of it)
(1) D-Glyceraldehyde 3-phosphate + Pyruvate <=> 1-Deoxy-D-xylulose 5-phosphate. Pyruvate + D-Glyceraldehyde 3-phosphate <=> 1-Deoxy-D-xylulose 5-phosphate + CO2 (R05636, EC 2.2.1.7). Catalysed by 1-deoxy-D-xylulose-5-phosphate synthase: Ethha_1214.
(2) 1-Deoxy-D-xylulose 5-phosphate <=> 2-C-Methyl-D-erythritol 4-phosphate. 2-C-Methyl-D-erythritol 4-phosphate + NADP+ <=> 1-Deoxy-D-xylulose 5-phosphate + NADPH + H+ (R05688, EC 1.1.1.267). Catalysed by 1-deoxy-D-xylulose-5-phosphate reductoisomerase: Ethha_1619.
(3) 2-C-Methyl-D-erythritol 4-phosphate <=> 4-(Cytidine 5'-diphospho)-2-C-methyl-D-erythritol. 2-C-Methyl-D-erythritol 4-phosphate + CTP <=> 4-(Cytidine 5'-diphospho)-2-C-methyl-D-erythritol + Diphosphate (R05633, EC 2.7.7.60). Catalysed by 2-C-methyl-D-erythritol 4-phosphate cytidylyltransferase: Ethha_1330.
(4) 4-(Cytidine 5'-diphospho)-2-C-methyl-D-erythritol <=> 2-Phospho-4-(cytidine 5'-diphospho)-2-C-methyl-D-erythritol. 4-(Cytidine 5'-diphospho)-2-C-methyl-D-erythritol + ATP <=> 2-Phospho-4-(cytidine 5'-diphospho)-2-C-methyl-D-erythritol + ADP (R05634, EC 2.7.1.148). Catalysed by 4-diphosphocytidyl-2-C-methyl-D-erythritol kinase: Ethha_2206.
(5) 2-Phospho-4-(cytidine 5'-diphospho)-2-C-methyl-D-erythritol <=> 2-C-Methyl-D-erythritol 2,4-cyclodiphosphate. 2-Phospho-4-(cytidine 5'-diphospho)-2-C-methyl-D-erythritol <=> 2-C-Methyl-D-erythritol 2,4-cyclodiphosphate + CMP (R05637, EC 4.6.1.12). Catalysed by 2-C-methyl-D-erythritol 2,4-cyclodiphosphate synthase: Ethha_1331.
(6) 2-C-Methyl-D-erythritol 2,4-cyclodiphosphate <=> 1-Hydroxy-2-methyl-2-butenyl 4-diphosphate. 2-C-Methyl-D-erythritol 2,4-cyclodiphosphate + 2 Reduced ferredoxin <=> 1-Hydroxy-2-methyl-2-butenyl 4-diphosphate + H2O + 2 Oxidized ferredoxin (R08689, EC 1.17.7.1). Catalysed by (E)-4-hydroxy-3-methylbut-2-enyl-diphosphate synthase: Ethha_1617. Alternatively: 1-Hydroxy-2-methyl-2-butenyl 4-diphosphate + H2O + Oxidized flavodoxin <=> 2-C-Methyl-D-erythritol 2,4-cyclodiphosphate + Reduced flavodoxin (R10859, EC 1.17.7.3). Catalysed by (E)-4-hydroxy-3-methylbut-2-enyl-diphosphate synthase: Ethha_1617.
(7) 1-Hydroxy-2-methyl-2-butenyl 4-diphosphate <=> Isopentenyl diphosphate. Reaction R05884. No gene is listed for this step.
(8) Isopentenyl diphosphate <=> Dimethylallyl diphosphate. Reaction R01123. No gene is listed for this step.

## Reaction sequence 11 (genes listed for only part of it)
(1) Phosphoenolpyruvate + D-Erythrose 4-phosphate <=> 2-Dehydro-3-deoxy-D-arabino-heptonate 7-phosphate. Phosphoenolpyruvate + D-Erythrose 4-phosphate + H2O <=> 2-Dehydro-3-deoxy-D-arabino-heptonate 7-phosphate + Orthophosphate (R01826, EC 2.5.1.54). Catalysed by 3-deoxy-7-phosphoheptulonate synthase: Ethha_2656.
(2) 2-Dehydro-3-deoxy-D-arabino-heptonate 7-phosphate <=> 3-Dehydroquinate. 2-Dehydro-3-deoxy-D-arabino-heptonate 7-phosphate <=> 3-Dehydroquinate + Orthophosphate (R03083, EC 4.2.3.4). Catalysed by 3-dehydroquinate synthase: Ethha_2658.
(3) 3-Dehydroquinate <=> 3-Dehydroshikimate. 3-Dehydroquinate <=> 3-Dehydroshikimate + H2O (R03084, EC 4.2.1.10). Catalysed by 3-dehydroquinate dehydratase II: Ethha_0219.
(4) 3-Dehydroshikimate <=> Shikimate. Reaction R02413. No gene is listed for this step.
(5) Shikimate <=> Shikimate 3-phosphate. ATP + Shikimate <=> ADP + Shikimate 3-phosphate (R02412, EC 2.7.1.71). Catalysed by shikimate kinase: Ethha_2654.
(6) Shikimate 3-phosphate <=> 5-O-(1-Carboxyvinyl)-3-phosphoshikimate. Phosphoenolpyruvate + Shikimate 3-phosphate <=> Orthophosphate + 5-O-(1-Carboxyvinyl)-3-phosphoshikimate (R03460, EC 2.5.1.19). Catalysed by 3-phosphoshikimate 1-carboxyvinyltransferase: Ethha_2659.
(7) 5-O-(1-Carboxyvinyl)-3-phosphoshikimate <=> Chorismate. 5-O-(1-Carboxyvinyl)-3-phosphoshikimate <=> Chorismate + Orthophosphate (R01714, EC 4.2.3.5). Catalysed by chorismate synthase: Ethha_2660.

## Reaction sequence 12
(1) L-Valine <=> 3-Methyl-2-oxobutanoic acid. Reaction R01214 (Ethha_0709), as in step 5 of reaction sequence 1.
(2) 3-Methyl-2-oxobutanoic acid <=> 2-Dehydropantoate. 5,10-Methylenetetrahydrofolate + 3-Methyl-2-oxobutanoic acid + H2O <=> Tetrahydrofolate + 2-Dehydropantoate (R01226, EC 2.1.2.11). Catalysed by 3-methyl-2-oxobutanoate hydroxymethyltransferase: Ethha_0066.
(3) 2-Dehydropantoate <=> (R)-Pantoate. (R)-Pantoate + NADP+ <=> 2-Dehydropantoate + NADPH + H+ (R02472, EC 1.1.1.169). Catalysed by 2-dehydropantoate 2-reductase: Ethha_2622.
(4) New starting compound: L-Aspartate <=> beta-Alanine. L-Aspartate <=> beta-Alanine + CO2 (R00489, EC 4.1.1.15). Catalysed by glutamate decarboxylase: Ethha_0732.
(5) (R)-Pantoate + beta-Alanine <=> Pantothenate. ATP + (R)-Pantoate + beta-Alanine <=> AMP + Diphosphate + Pantothenate (R02473, EC 6.3.2.1). Catalysed by pantoate--beta-alanine ligase: Ethha_0067.

## Reaction sequence 13 (genes listed for only part of it)
(1) Ammonia <=> L-Glutamine. ATP + L-Glutamate + Ammonia <=> ADP + Orthophosphate + L-Glutamine (R00253, EC 6.3.1.2). Catalysed by glutamine synthetase: Ethha_0401, Ethha_1097.
(2) L-Glutamine <=> Carbamoyl phosphate. 2 ATP + L-Glutamine + HCO3- + H2O <=> 2 ADP + Orthophosphate + L-Glutamate + Carbamoyl phosphate (R00575, EC 6.3.5.5). Catalysed by carbamoyl-phosphate synthase large subunit: Ethha_0017; carbamoyl-phosphate synthase small subunit: Ethha_0016.
(3) Carbamoyl phosphate <=> L-Citrulline. Carbamoyl phosphate + L-Ornithine <=> Orthophosphate + L-Citrulline (R01398, EC 2.1.3.3). Catalysed by ornithine carbamoyltransferase: Ethha_0143.
(4) L-Citrulline <=> N-(L-Arginino)succinate. ATP + L-Citrulline + L-Aspartate <=> AMP + Diphosphate + N-(L-Arginino)succinate (R01954, EC 6.3.4.5). Catalysed by argininosuccinate synthase: Ethha_0150.
(5) N-(L-Arginino)succinate <=> L-Arginine. N-(L-Arginino)succinate <=> Fumarate + L-Arginine (R01086, EC 4.3.2.1). Catalysed by argininosuccinate lyase: Ethha_0149.
(6) L-Arginine <=> CO2 + Ammonia. Reaction R13308. No gene is listed for this step.

## Reaction sequence 14
(1) Chorismate <=> Prephenate (R01715, EC 5.4.99.5). Catalysed by chorismate mutase: Ethha_2768; chorismate mutase / prephenate dehydratase: Ethha_2661.
(2) Prephenate <=> Phenylpyruvate. Prephenate <=> Phenylpyruvate + H2O + CO2 (R01373, EC 4.2.1.51). Catalysed by chorismate mutase / prephenate dehydratase: Ethha_2661.
(3) Phenylpyruvate <=> L-Phenylalanine. L-Phenylalanine + 2-Oxoglutarate <=> Phenylpyruvate + L-Glutamate (R00694, EC 2.6.1.9). Catalysed by histidinol-phosphate aminotransferase: Ethha_1439, Ethha_2246, Ethha_2692.

## Reaction sequence 15
(1) Dimethylallyl diphosphate + Isopentenyl diphosphate <=> Geranyl diphosphate. Dimethylallyl diphosphate + Isopentenyl diphosphate <=> Diphosphate + Geranyl diphosphate (R01658, EC 2.5.1.1). Catalysed by geranylgeranyl diphosphate synthase, type II: Ethha_1212.
(2) Geranyl diphosphate + Isopentenyl diphosphate <=> trans,trans-Farnesyl diphosphate. Geranyl diphosphate + Isopentenyl diphosphate <=> Diphosphate + trans,trans-Farnesyl diphosphate (R02003, EC 2.5.1.10). Catalysed by geranylgeranyl diphosphate synthase, type II: Ethha_1212.
(3) trans,trans-Farnesyl diphosphate + Isopentenyl diphosphate <=> Geranylgeranyl diphosphate. trans,trans-Farnesyl diphosphate + Isopentenyl diphosphate <=> Diphosphate + Geranylgeranyl diphosphate (R02061, EC 2.5.1.29). Catalysed by geranylgeranyl diphosphate synthase, type II: Ethha_1212.

## Reaction sequence 16 (genes listed for only part of it)
(1) D-Glucose 1-phosphate <=> ADP-glucose. ATP + D-Glucose 1-phosphate <=> Diphosphate + ADP-glucose (R00948, EC 2.7.7.27). Catalysed by glucose-1-phosphate adenylyltransferase: Ethha_1993, Ethha_1994.
(2) ADP-glucose <=> Amylose. ADP-glucose + Amylose <=> ADP + Amylose (R02421, EC 2.4.1.21). Catalysed by starch synthase: Ethha_1995.
(3) Amylose <=> Starch (R02110, EC 2.4.1.18). Catalysed by 1,4-alpha-glucan branching enzyme: Ethha_1992.
(4) Starch <=> Maltodextrin. Reaction R11261. No gene is listed for this step.
(5) Maltodextrin <=> 1-alpha-D-[(1->4)-alpha-D-Glucosyl](n-1)-alpha-D-glucopyranoside. Reaction R01824. No gene is listed for this step.
(6) 1-alpha-D-[(1->4)-alpha-D-Glucosyl](n-1)-alpha-D-glucopyranoside <=> alpha,alpha-Trehalose. Reaction R11256. No gene is listed for this step.

## Further reactions
- L-Glutamate <=> L-Glutamyl-tRNA(Glu). tRNA(Glu) + L-Glutamate + ATP <=> L-Glutamyl-tRNA(Glu) + Diphosphate + AMP (R05578, EC 6.1.1.17). Catalysed by glutamyl-tRNA synthetase: Ethha_0243.
- (S)-4-Amino-5-oxopentanoate <=> 5-Aminolevulinate. 5-Aminolevulinate <=> (S)-4-Amino-5-oxopentanoate (R02272, EC 5.4.3.8). Catalysed by glutamate-1-semialdehyde 2,1-aminomutase: Ethha_2731.
- Protoporphyrinogen IX <=> Protoporphyrin. Protoporphyrinogen IX + 3 Quinone <=> Protoporphyrin + 3 Hydroquinone (R09489, EC 1.3.5.3). Catalysed by menaquinone-dependent protoporphyrinogen oxidase: Ethha_1299.
- 2-Phosphoglycolate <=> Glycolate. 2-Phosphoglycolate + H2O <=> Glycolate + Orthophosphate (R01334, EC 3.1.3.18). Catalysed by phosphoglycolate phosphatase: Ethha_0564, Ethha_0831, Ethha_1080, Ethha_2770.
- Glyoxylate + L-Glutamate <=> 2-Oxoglutarate + Glycine. Glycine + 2-Oxoglutarate <=> Glyoxylate + L-Glutamate (R00372, EC 2.6.1.-). Catalysed by 2-aminoadipate transaminase: Ethha_0242, Ethha_0604.
- Glycine <=> L-Serine. 5,10-Methylenetetrahydrofolate + Glycine + H2O <=> Tetrahydrofolate + L-Serine (R00945, EC 2.1.2.1). Catalysed by glycine hydroxymethyltransferase: Ethha_0447.
- D-Fructose 6-phosphate <=> D-Mannose 6-phosphate. D-Mannose 6-phosphate <=> D-Fructose 6-phosphate (R00772, EC 5.3.1.8). Catalysed by mannose-6-phosphate isomerase: Ethha_0566, Ethha_0895.
- D-Mannose 6-phosphate <=> D-Mannose 1-phosphate (R01818, EC 5.4.2.8). Catalysed by mannose-1-phosphate guanylyltransferase / phosphomannomutase: Ethha_2288.
- D-Mannose 1-phosphate <=> GDP-mannose. GTP + D-Mannose 1-phosphate <=> Diphosphate + GDP-mannose (R00885, EC 2.7.7.13). Catalysed by mannose-1-phosphate guanylyltransferase: Ethha_2355; mannose-1-phosphate guanylyltransferase / phosphomannomutase: Ethha_2288.
- Anthraniloyl-CoA <=> 2-Methylquinolin-4-ol. Anthraniloyl-CoA + 2 Malonyl-CoA <=> 2-Methylquinolin-4-ol + 3 CO2 + 3 CoA (R12049, EC 2.3.1.-). Catalysed by acyl carrier protein: Ethha_0316, Ethha_0622, Ethha_2643.
- Indoleglycerol phosphate <=> Indole. Indoleglycerol phosphate <=> Indole + D-Glyceraldehyde 3-phosphate (R02340, EC 4.2.1.20). Catalysed by tryptophan synthase alpha chain: Ethha_1326; tryptophan synthase beta chain: Ethha_1325.
- L-Methionine <=> S-Adenosyl-L-methionine. Orthophosphate + Diphosphate + S-Adenosyl-L-methionine <=> ATP + L-Methionine + H2O (R00177, EC 2.5.1.6). Catalysed by S-adenosylmethionine synthetase: Ethha_2493.
- Acetyl-CoA + Oxaloacetate <=> Citrate. Citrate + CoA <=> Acetyl-CoA + H2O + Oxaloacetate (R00351, EC 2.3.3.5). Catalysed by 2-methylcitrate synthase: Ethha_0775.
- L-Arogenate <=> L-Phenylalanine. L-Arogenate <=> L-Phenylalanine + H2O + CO2 (R00691, EC 4.2.1.51). Catalysed by chorismate mutase / prephenate dehydratase: Ethha_2661.

The pathway described above: Biosynthesis of secondary metabolites - Ethanoligenens harbinense
KEGG pathway eha01110
Class: Pathway map
